Lactobacillus ghanensis DSM 18630 (Tjmoutinho/Lactobacillus), a genome-scale metabolic model of Liquorilactobacillus ghanensis DSM 18630: subsystems with one or two reactions
The model file names no subsystems; reactions are grouped by the subsystem or pathway that their identifiers have in BiGG, VMH, KEGG or MetaCyc, so a group may be only a fragment of its pathway.

Biosynthesis of siderophore group nonribosomal peptides
- H2O + Isochorismate -> Pyruvate + 2,3-Dihydroxy-2,3-dihydrobenzoate in the cytosol. Isochorismate pyruvate-hydrolase (EC 3.3.2.1), encoded by 1423750_._3_._peg_._1053.

Limonene and pinene degradation
- H2O + NAD + trans-2-Methyl-5-isopropylhexa-2,5-dienal <-> NADH + 2 H+ + trans-2-Methyl-5-isopropylhexa-2,5-dienoic acid in the cytosol. trans-2-Methyl-5-isopropylhexa-2,5-dienal dehydrogenase (EC 1.2.1.-), encoded by 1423750_._3_._peg_._2314.
- H2O + NAD + cis-2-Methyl-5-isopropylhexa-2,5-dienal <-> NADH + 2 H+ + cis-2-Methyl-5-isopropylhexa-2,5-dienoic acid in the cytosol. cis-2-Methyl-5-isopropylhexa-2,5-dienal dehydrogenase (EC 1.2.1.-), encoded by 1423750_._3_._peg_._2314.

S-adenosyl-L-methionine cycle I
- S-Ribosylhomocysteine -> Homocysteine + 4-5-dihydroxy-2-3-pentanedione in the cytosol. S-ribosylhomocysteine lyase (EC 4.4.1.21), encoded by 1423750_._3_._peg_._722.

superpathway of purines degradation in plants
- H2O + H+ + Guanosine <-> NH3 + Xanthosine in the cytosol. Guanosine aminohydrolase (EC 3.5.4.15), encoded by 1423750_._3_._peg_._342.

superpathway of (Kdo)2-lipid A biosynthesis
- D-Arabinose5-phosphate <-> D-Ribulose5-phosphate in the cytosol. D-arabinose-5-phosphate aldose-ketose-isomerase (EC 5.3.1.13), encoded by 1423750_._3_._peg_._1183.

(aminomethyl)phosphonate degradation
- H2O + PPi -> 2 Phosphate + H+ in the cytosol. diphosphate phosphohydrolase (EC 3.6.1.1), encoded by 1423750_._3_._peg_._2106.

Lipopolysaccharide biosynthesis
- H2O + Phosphoenolpyruvate + D-Arabinose5-phosphate -> Phosphate + 3-Deoxy-D-manno-octulosonate8-phosphate in the cytosol. phosphoenolpyruvate:D-arabinose-5-phosphate C-(1-carboxyvinyl)transferase (phosphate-hydrolysing, 2-carboxy-2-oxoethyl-forming) (EC 2.5.1.55, 4.1.2.16), encoded by 1423750_._3_._peg_._2100.
- CTP + KDO -> PPi + H+ + CMP-KDO in the cytosol. CTP:3-deoxy-D-manno-octulosonate cytidylyltransferase (EC 2.7.7.38), encoded by 1423750_._3_._peg_._1717.

beta-Alanine metabolism
- H2O + N-Acetyl-beta-alanine <-> Acetate + beta-Alanine in the cytosol. N-Acetyl-beta-alanine amidohydrolase (EC 3.5.1.21), encoded by 1423750_._3_._peg_._810.
- beta-Alanyl-CoA <-> NH3 + Acrylyl-CoA in the cytosol. beta-alanyl-CoA ammonia-lyase (acryloyl-CoA-forming) (EC 4.3.1.6), encoded by 1423750_._3_._peg_._1849.

Phosphonate and phosphinate metabolism
- CTP + Ciliatine <-> PPi + H+ + CMPciliatine in the cytosol. CTP:ethanolamine-phosphate cytidylyltransferase (EC 2.7.7.14), encoded by 1423750_._3_._peg_._34.

Ascorbate and aldarate metabolism
- D-Mucic acid -> H2O + 5-Dehydro-4-deoxy-D-glucarate in the cytosol. galactarate hydro-lyase (5-dehydro-4-deoxy-D-glucarate-forming) (EC 4.2.1.42), encoded by 1423750_._3_._peg_._2162.
- Phosphate + H+ + GDP-L-galactose <-> GDP + L-Galactose 1-phosphate in the cytosol. rxn07493 (EC 2.7.7.-, 2.7.7.69), encoded by 1423750_._3_._peg_._1631.

2-deoxy-D-glucose 6-phosphate degradation
- NAD + 2-Deoxy-D-gluconate <-> NADH + H+ + 3-Dehydro-2-deoxy-D-gluconate in the cytosol. 2-deoxy-D-gluconate 3-dehydrogenase (EC 1.1.1.125), encoded by 1423750_._3_._peg_._1184 or 1423750_._3_._peg_._368 or 1423750_._3_._peg_._521.

Inositol phosphate metabolism
- H2O + Inositol 1-phosphate -> Phosphate + L-Inositol in the cytosol. 1D-myo-Inositol 1-phosphate phosphohydrolase (EC 3.1.3.25), encoded by 1423750_._3_._peg_._132.
- H2O + Inositol 4-phosphate -> Phosphate + L-Inositol in the cytosol. 1D-myo-Inositol 4-phosphate phosphohydrolase (EC 3.1.3.25), encoded by 1423750_._3_._peg_._132.

pyruvate fermentation to opines
- H2O + NAD + beta-Alanopine <-> NADH + Pyruvate + H+ + beta-Alanine in the cytosol. N-(D-1-carboxyethyl)-beta-alanine:NAD+ oxidoreductase (beta-alanine-forming) (EC 1.5.1.26), encoded by 1423750_._3_._peg_._1628.

poly(ribitol phosphate) wall teichoic acid biosynthesis I (B. subtilis)
- UDP-N-acetyl-D-mannosamine + Undecaprenyl diphospho N-acetyl-glucosamine <-> UDP + N-Acetyl-beta-D-mannosaminyl-1,4-N-acetyl-D- glucosaminyldiphosphoundecaprenol in the cytosol. UDP-N-acetyl-D-mannosamine:N-acetyl-beta-D-glucosaminyldiphosphoundecaprenol beta-1,4-N-acetylmannosaminyltransferase (EC 2.4.1.187), encoded by 1423750_._3_._peg_._808.

fructan biosynthesis
- 2 Sucrose <-> D-Glucose + 1F-beta-D-Fructosylsucrose in the cytosol. sucrose:sucrose 1'-beta-D-fructosyltransferase (EC 2.4.1.99), encoded by 1423750_._3_._peg_._726.

glycerol degradation I
- Glycerol [cytosol] <-> Glycerol [extracellular]. glycerol transport in/out via diffusion reversible, encoded by 1423750_._3_._peg_._1000 or 1423750_._3_._peg_._1072 or 1423750_._3_._peg_._1215 or 1423750_._3_._peg_._1785.

citrate lyase activation
- ATP + Dephospho-CoA <-> Adenine + 2'-(5''-triphosphoribosyl)-3'-dephospho-CoA in the cytosol. ATP:3'-dephospho-CoA 5-triphosphoribosyltransferase (EC 2.4.2.52, 2.7.8.25), encoded by 1423750_._3_._peg_._2206.

Clavulanic acid biosynthesis
- L-Arginine + Glyceraldehyde3-phosphate <-> Phosphate + H+ + L-N2-(2-Carboxyethyl)arginine in the cytosol. rxn03762 (EC 2.5.1.66), encoded by 1423750_._3_._peg_._1870 or 1423750_._3_._peg_._2196.

acetyl-CoA fermentation to butanoate II
- NADP + 3-Hydroxybutanoyl-CoA <-> NADPH + 2 H+ + Acetoacetyl-CoA in the cytosol. (S)-3-Hydroxybutanoyl-CoA:NADP+ oxidoreductase (EC 1.1.1.157, 1.1.1.36), encoded by 1423750_._3_._peg_._1048.

Synthesis and degradation of ketone bodies
- H2O + Acetyl-CoA + Acetoacetyl-CoA -> CoA + H+ + HMG-CoA in the cytosol. acetyl-CoA:acetoacetyl-CoA C-acetyltransferase (thioester-hydrolysing, carboxymethyl-forming) (EC 2.3.3.10, 4.1.3.5), encoded by 1423750_._3_._peg_._179.

Arachidonic acid metabolism
- 2 GSH + 15(S)-HPETE <-> H2O + Oxidized glutathione + 15(S)-HETE in the cytosol. Glutathione: 15-HPETE oxidoreductase (EC 1.11.1.9), encoded by 1423750_._3_._peg_._405.
- 2 GSH + 5(S)-HPETE <-> H2O + Oxidized glutathione + 5-HETE in the cytosol. Glutathione: 5-HPETE oxidoreductase (EC 1.11.1.9), encoded by 1423750_._3_._peg_._405.

Ether lipid metabolism
- CMP + 2 H+ + Plasmenylethanolamine <-> CDPethanolamine + 1-Alkenyl-2-acylglycerol in the cytosol. rxn07261 (EC 2.7.8.1), encoded by 1423750_._3_._peg_._105.
- CDPethanolamine + 1-Alkyl-2-acylglycerol <-> CMP + 2 H+ + 1-Alkyl-2-acylglycerophosphoethanolamine in the cytosol. CDPethanolamine:1-alkyl-2-acylglycerol ethanolaminephosphotransferase (EC 2.7.8.1), encoded by 1423750_._3_._peg_._105.

Cyanoamino acid metabolism
- Formamide <-> H2O + HCN in the cytosol. formamide hydro-lyase (cyanide-forming) (EC 2.7.1.59, 4.2.1.66, 5.1.3.8), encoded by 1423750_._3_._peg_._1189.
- (Z)-Phenylacetaldehyde oxime <-> H2O + Benzyl cyanide in the cytosol. (Z)-phenylacetaldehyde-oxime hydro-lyase (EC 4.99.1.7), encoded by 1423750_._3_._peg_._1884.

Lipoic acid metabolism
- ATP + Lipoate <-> PPi + Lipoyl-AMP in the cytosol. ATP:lipoate adenylyltransferase (EC 2.7.7.63), encoded by 1423750_._3_._peg_._1011 or 1423750_._3_._peg_._1406.

succinoglycan biosynthesis
- UDP-galactose + Undecaprenylphosphate <-> UMP + alpha-D-Galactosyl-diphosphoundecaprenol in the cytosol. UDP galactose:undecaprenyl-phosphate galactose phosphotransferase (EC 2.7.8.6), encoded by 1423750_._3_._peg_._1393 or 1423750_._3_._peg_._2146.

superoxide radicals degradation
- 2 H+ + 2 O2- -> O2 + H2O2 in the cytosol. Superoxide:superoxide oxidoreductase (EC 1.15.1.1), encoded by 1423750_._3_._peg_._917.

Polycyclic aromatic hydrocarbon degradation
- H2O + NAD + 1-Hydroxy-2-naphthaldehyde <-> NADH + 2 H+ + 1-Hydroxy-2-naphthoate in the cytosol. rxn03921 (EC 1.2.1.-), encoded by 1423750_._3_._peg_._2314.
- H2O + NAD + o-Formylbenzoic acid <-> NADH + 2 H+ + Phthalate in the cytosol. 2-formylbenzoate:NAD+ oxidoreductase (EC 1.2.1.78), encoded by 1423750_._3_._peg_._2314.

Lysine degradation
- 2-Oxo-6-aminocaproate -> H2O + H+ + delta1-Piperideine-2-carboxylate in the cytosol. 6-Amino-2-oxohexanoate cyclation, no gene assigned.
- H2O + NADP + Lysopine <-> NADPH + Pyruvate + L-Lysine + H+ in the cytosol. N2-(D-1-carboxylethyl)-L-lysine:NADP+ oxidoreductase (L-lysine-forming) (EC 1.5.1.16), encoded by 1423750_._3_._peg_._811.

Chloroalkane and chloroalkene degradation
- NAD + trans-3-Chloro-2-propene-1-ol <-> NADH + H+ + 3-Chloroallyl aldehyde in the cytosol. trans-3-Chloro-2-propene-1-ol:NAD+ oxidoreductase (EC 1.1.1.1), encoded by 1423750_._3_._peg_._1132 or 1423750_._3_._peg_._2125 or 1423750_._3_._peg_._365.
- NAD + cis-3-Chloro-2-propene-1-ol <-> NADH + H+ + cis-3-Chloroallyl aldehyde in the cytosol. cis-3-Chloro-2-propene-1-ol:NAD+ oxidoreductase (EC 1.1.1.1), encoded by 1423750_._3_._peg_._1132 or 1423750_._3_._peg_._2125 or 1423750_._3_._peg_._365.

Flavone and flavonol biosynthesis
- S-Adenosyl-L-methionine + Apigenin <-> S-Adenosyl-homocysteine + H+ + Acacetin in the cytosol. S-Adenosyl-L-methionine:5,7,4'-trihydroxyflavone 4'-O-methyltransferase (EC 2.1.1.75), encoded by 1423750_._3_._peg_._1152 or 1423750_._3_._peg_._178.

rubber biosynthesis
- Isopentenyldiphosphate + Farnesyldiphosphate -> PPi + H+ + trans,trans,cis-Geranylgeranyl diphosphate in the cytosol. Farnesyl diphosphate:Isopentenyl diphosphate farnesyl cistransferase (EC 2.5.1.-), encoded by 1423750_._3_._peg_._1718.

Nitrogen metabolism
- H2O + NADP + Nitrite <-> NADPH + H+ + Nitrate in the cytosol. nitrite:NADP+ oxidoreductase (EC 1.7.1.2, 1.7.1.3), encoded by 1423750_._3_._peg_._673.

sophoraflavanone G biosynthesis
- DMAPP + Leachianone G <-> PPi + H+ + Sophoraflavanone G in the cytosol. dimethylallyl-diphosphate:leachianone-G 2''-dimethylallyltransferase (EC 2.5.1.71), encoded by 1423750_._3_._peg_._62.

glycerol degradation V
- Phosphoenolpyruvate + Glycerone <-> Pyruvate + Glycerone-phosphate in the cytosol. Phosphoenolpyruvate:glycerone phosphotransferase (EC 2.7.1.121), encoded by 1423750_._3_._peg_._1769 or 1423750_._3_._peg_._1769 or 1423750_._3_._peg_._1768 or 1423750_._3_._peg_._1767.

heterolactic fermentation
- NAD + 6-Phospho-D-gluconate <-> NADH + CO2 + D-Ribulose5-phosphate in the cytosol. rxn11040 (EC 1.1.1.343, 1.1.1.44), encoded by 1423750_._3_._peg_._1029 or 1423750_._3_._peg_._154.

ATP biosynthesis
- ADP [cytosol] + Phosphate [cytosol] + 4 H+ [extracellular] <-> H2O [cytosol] + ATP [cytosol] + 3 H+ [cytosol]. F(1)-ATPase (EC 3.6.3.14, 7.1.2.2), encoded by 1423750_._3_._peg_._2198 and 1423750_._3_._peg_._2199 and 1423750_._3_._peg_._2200 and 1423750_._3_._peg_._2201.

D-Alanine metabolism
- L-Alanine <-> D-Alanine in the cytosol. alanine racemase (EC 5.1.1.1), encoded by 1423750_._3_._peg_._1884.
- ATP + 2 D-Alanine -> ADP + Phosphate + H+ + Ala-Ala in the cytosol. D-AlanineD-Alanine ligase (ADP-forming) (EC 6.3.2.4), no gene assigned.

superpathway of methylglyoxal degradation
- D-Lactate + Ubiquinone-8 -> Pyruvate + Ubiquinol-8 in the cytosol. D-lactate dehydrogenase (EC 1.1.-.-, 1.1.2.4, 1.1.5.-), encoded by 1423750_._3_._peg_._1852 or 1423750_._3_._peg_._204.

aerobic respiration I (cytochrome c)
- NADH + H+ + Ubiquinone-8 -> NAD + Ubiquinol-8 in the cytosol. dihydronicotinamide adenine dinucleotide-coenzyme Q reductase (EC 1.6.5.2, 1.6.5.3, 1.6.5.9), encoded by 1423750_._3_._peg_._1559.

4-hydroxyphenylacetate degradation
- H+ + 5-Carboxy-2-oxohept-3-enedioate <-> CO2 + 2-Oxohept-3-enedioate in the cytosol. 5-Oxopent-3-ene-1,2,5-tricarboxylate carboxy-lyase (EC 4.1.1.68), encoded by 1423750_._3_._peg_._1359.

dibenzothiophene desulfurization
- H2O + 2'-Hydroxybiphenyl-2-sulfinate <-> Sulfite + 2-Biphenylol in the cytosol. 2'-hydroxybiphenyl-2-sulfinate sulfohydrolase (EC 3.13.1.3), encoded by 1423750_._3_._peg_._412.

lactose degradation II
- H2O + 3-Ketolactose <-> beta-D-Glucose + 3-Keto-beta-D-galactose in the cytosol. 3-Ketolactose galactohydrolase (EC 3.2.1.23), encoded by 1423750_._3_._peg_._962.

acetoin degradation
- NAD + CoA + ACTN <-> NADH + Acetyl-CoA + H+ + Acetaldehyde in the cytosol. acetyl-CoA:acetoin O-acetyltransferase (EC 2.3.1.190), encoded by 1423750_._3_._peg_._927 and 1423750_._3_._peg_._928 and 1423750_._3_._peg_._929 and 1423750_._3_._peg_._930.

Toluene degradation
- NAD + (Hydroxymethylphenyl)succinyl-CoA <-> NADH + H+ + Benzoylsuccinyl-CoA in the cytosol. (3S)-3-Hydroxyacyl-CoA:NAD+ oxidoreductase (EC 1.1.1.35), encoded by 1423750_._3_._peg_._1048.

Carotenoid biosynthesis
- Violaxanthin <-> Neoxanthin in the cytosol. violaxanthin-neoxanthin isomerase (epoxide-opening) (EC 5.3.99.9), encoded by 1423750_._3_._peg_._1161 or 1423750_._3_._peg_._474 or 1423750_._3_._peg_._801.
- 9'-cis-Neoxanthin <-> 9-cis-Violaxanthin in the cytosol. violaxanthin-neoxanthin isomerase (epoxide-opening) (EC 5.3.99.9), encoded by 1423750_._3_._peg_._1161 or 1423750_._3_._peg_._474 or 1423750_._3_._peg_._801.

Metabolism of xenobiotics by cytochrome P450
- NADH + H+ + Chloral hydrate <-> H2O + NAD + Trichloroethanol in the cytosol. Trichloroethanol:NAD+ oxidoreductase (EC 1.1.1.1), encoded by 1423750_._3_._peg_._1132 or 1423750_._3_._peg_._2125 or 1423750_._3_._peg_._365.

Glycosphingolipid biosynthesis - ganglio series
- CMP-N-acetylneuraminate + GM3 <-> CMP + H+ + GD3 in the cytosol. CMP-N-acetylneuraminate:alpha-N-acetylneuraminyl-2,3-beta-D-galactoside alpha-2,8-N-acetylneuraminyltransferase (EC 2.4.99.8), encoded by 1423750_._3_._peg_._194.
- H2O + GM1 <-> Galactose + GM2 in the cytosol. D-Galactosyl-N-acetyl-D-galactosaminyl-(N-acetylneuraminyl)-D- galactosyl-D-glucosylceramide galactohydrolase (EC 3.2.1.23), encoded by 1423750_._3_._peg_._962.

L-methionine salvage from L-homocysteine
- Homocysteine + S-Methyl-L-methionine <-> 2 L-Methionine + H+ in the cytosol. S-methylmethionine homocysteine transmethylase (EC 2.1.1.10), encoded by 1423750_._3_._peg_._1357.

long-chain fatty acid activation
- ATP + CoA + ocdca -> PPi + AMP + H+ + strcoa in the cytosol. acyl-coenzyme A ligase (EC 6.2.1.3), encoded by 1423750_._3_._peg_._1445 or 1423750_._3_._peg_._1447.
- ATP + CoA + Myristic acid -> PPi + AMP + H+ + Myristoyl-CoA in the cytosol. acyl-coenzyme A ligase (EC 6.2.1.3), encoded by 1423750_._3_._peg_._1445 or 1423750_._3_._peg_._1447.

L-lysine biosynthesis V
- NADPH + H+ + N2-Acetyl-L-aminoadipyl-delta-phosphate -> NADP + Phosphate + N2-Acetyl-L-aminoadipate semialdehyde in the cytosol. rxn04658 (EC 1.2.1.-), encoded by 1423750_._3_._peg_._2314.

Sesquiterpenoid and triterpenoid biosynthesis
- Farnesyldiphosphate <-> PPi + H+ + alpha-Farnesene in the cytosol. (2E,6E)-farnesyl-diphosphate lyase [(3E,6E)-alpha-farnesene-forming] (EC 4.2.3.46), encoded by 1423750_._3_._peg_._681.

Glycerolipid metabolism
- NAD + Glycerol <-> NADH + H+ + D-Glyceraldehyde in the cytosol. Glycerol:NAD+ oxidoreductase (EC 1.1.1.-, 1.1.1.1, 1.1.1.21), encoded by 1423750_._3_._peg_._1132 or 1423750_._3_._peg_._2125 or 1423750_._3_._peg_._365.
- H2O + DGDG <-> Galactose + MGDG in the cytosol. Digalactosyl-diacylglycerol galactohydrolase (EC 3.2.1.22), encoded by 1423750_._3_._peg_._1347.

superpathway of cytosolic glycolysis (plants), pyruvate dehydrogenase and TCA cycle
- NAD + CoA + 2-Oxoglutarate <-> NADH + CO2 + Succinyl-CoA in the cytosol. 2-Oxoglutarate dehydrogenase complex (EC 1.2.1.M9, 1.2.4.2, 1.8.1.4), encoded by 1423750_._3_._peg_._1314.

Drug metabolism - other enzymes
- PRPP + 5-FU <-> PPi + 5-Fluorouridine monophosphate in the cytosol. 5-fluorouridine monophosphate:diphosphate phospho-alpha-D-ribosyl-transferase (EC 2.4.2.10), encoded by 1423750_._3_._peg_._2401.
- H2O + H+ + 5'-Deoxy-5-fluorocytidine <-> NH3 + Doxifluridine in the cytosol. 5'-deoxy-5-fluorocytidine aminohydrolase (EC 3.5.4.5), encoded by 1423750_._3_._peg_._191.

C5-Branched dibasic acid metabolism
- CO2 + 2-Oxobutyrate <-> H+ + Methyloxaloacetate in the cytosol. methyloxaloacetate carboxy-lyase (2-oxobutanoate-forming) (EC 4.1.1.3), encoded by 1423750_._3_._peg_._2070.

sedoheptulose bisphosphate bypass
- ATP + Sedoheptulose7-phosphate <-> ADP + H+ + Sedoheptulose 1,7-bisphosphate in the cytosol. ATP:Sedoheptulose 7-phosphate 1-phosphotransferase (EC 2.7.1.11), encoded by 1423750_._3_._peg_._1656 or 1423750_._3_._peg_._1419.

pentose phosphate pathway (oxidative branch) I
- NADP + D-glucose-6-phosphate <-> NADPH + H+ + 6-phospho-D-glucono-1-5-lactone in the cytosol. D-glucose-6-phosphate:NADP+ 1-oxidoreductase (EC 1.1.1.363, 1.1.1.49), encoded by 1423750_._3_._peg_._639.

Xylene degradation
- NAD + CoA + Propanal <-> NADH + H+ + Propionyl-CoA in the cytosol. propanal:NAD+ oxidoreductase (CoA-acylating) (EC 1.2.1.-, 1.2.1.87), encoded by 1423750_._3_._peg_._1213.

2'-deoxymugineic acid phytosiderophore biosynthesis
- 3 S-Adenosyl-L-methionine <-> 4 H+ + 3 5-Methylthioadenosine + Nicotianamine in the cytosol. S-adenosyl-L-methionine:S-adenosyl-L-methionine 3-amino-3-carboxypropyltransferase (EC 2.5.1.43), encoded by 1423750_._3_._peg_._1005.

superpathway of pentose and pentitol degradation
- D-Arabinonate <-> H2O + 2-Dehydro-3-deoxy-D-xylonate in the cytosol. D-Arabinonate hydro-lyase (EC 4.2.1.5), encoded by 1423750_._3_._peg_._1261 or 1423750_._3_._peg_._920.

L-leucine degradation I
- NAD + CoA + 4MOP -> NADH + CO2 + Isovaleryl-CoA in the cytosol. 4-methyl-2-oxopentanoate:NAD+ oxidoreductase (CoA-mehtylpropanoylating) (EC 1.2.1.25), no gene assigned.

L-isoleucine degradation I
- NAD + CoA + 3MOP -> NADH + CO2 + 2-Methylbutyryl-CoA in the cytosol. (S)-3-methyl-2-oxopentanoate:NAD+ 2-oxidoreductase (CoA-methylbutanoylating) (EC 1.2.1.-, 1.2.1.25), no gene assigned.

superpathway of ergosterol biosynthesis I
- NADP + 2 PPi + H+ + Supraene -> NADPH + 2 Farnesyldiphosphate in the cytosol. Squalene synthase (EC 2.5.1.21), no gene assigned.

enterobacterial common antigen biosynthesis
- UDP-N-acetylglucosamine + Undecaprenylphosphate -> UMP + Undecaprenyl diphospho N-acetyl-glucosamine in the cytosol. UDP-N-acetyl-D-glucosamine:undecaprenyl-phosphate N-acetyl-D-glucosamine phosphotransferase (EC 2.7.8.33), no gene assigned.

superpathway of branched chain amino acid biosynthesis
- NADPH + H+ + 2-Aceto-2-hydroxybutanoate -> NADP + 2,3-Dihydroxy-3-methylvalerate in the cytosol. ketol-acid reductoisomerase (2-Acetolactate) (EC 1.1.1.86), no gene assigned.